Reactions with no subsystem in Escherichia coli (genome 562.58149) (part 2 of 5)
Subsystem of BiGGr 562_58149, a genome-scale metabolic model of Escherichia coli (genome 562.58149). It holds 580 reactions and 255 genes.

116. Glutaredoxin reductase (__Ecoli_panGEMs__GRXR)
   Glutaredoxin (oxidized) + 2 glutathionate(1-) → Glutaredoxin (reduced) + glutathione disulfide(2-)  (cytosol)
   Genes: HGMBMBNG_02653 or HGMBMBNG_00097 or HGMBMBNG_02099 or HGMBMBNG_02927

117. Ribonucleoside-diphosphate reductase (CDP) (glutaredoxin) (__Ecoli_panGEMs__RNDR3b)
   CDP(3-) + Glutaredoxin (reduced) → dCDP(3-) + Glutaredoxin (oxidized) + water  (cytosol)
   Genes: (HGMBMBNG_02927 and HGMBMBNG_01096 and HGMBMBNG_01095) or (HGMBMBNG_01096 and HGMBMBNG_01095 and HGMBMBNG_00097) or (HGMBMBNG_01096 and HGMBMBNG_01095 and HGMBMBNG_02653) or (HGMBMBNG_01096 and HGMBMBNG_01095 and HGMBMBNG_02099)

118. Ribonucleoside-diphosphate reductase (UDP) (glutaredoxin) (__Ecoli_panGEMs__RNDR4b)
   Glutaredoxin (reduced) + UDP(3-) → dUDP(3-) + Glutaredoxin (oxidized) + water  (cytosol)
   Genes: (HGMBMBNG_02927 and HGMBMBNG_01096 and HGMBMBNG_01095) or (HGMBMBNG_01096 and HGMBMBNG_01095 and HGMBMBNG_00097) or (HGMBMBNG_01096 and HGMBMBNG_01095 and HGMBMBNG_02099) or (HGMBMBNG_01096 and HGMBMBNG_01095 and HGMBMBNG_02653)

119. Phosphoadenylyl-sulfate reductase (glutaredoxin) (__Ecoli_panGEMs__PAPSR2)
   Glutaredoxin (reduced) + 3'-phosphonato-5'-adenylyl sulfate(4-) → Glutaredoxin (oxidized) + 2 hydron + adenosine 3',5'-bismonophosphate(4-) + sulfite  (cytosol)
   Genes: (HGMBMBNG_00097 and HGMBMBNG_01003) or (HGMBMBNG_02927 and HGMBMBNG_01003) or (HGMBMBNG_02653 and HGMBMBNG_01003) or (HGMBMBNG_02099 and HGMBMBNG_01003)

120. CDP-diacylglycerol synthetase (n-C18:1) (__Ecoli_panGEMs__DASYN181)
   CTP(4-) + hydron + 1,2-dioctadec-11-enoyl-sn-glycerol 3-phosphate → CDP-1,2-dioctadec-11-enoylglycerol + diphosphate(3-)  (cytosol)
   Genes: HGMBMBNG_03579

121. CDP-Diacylglycerol pyrophostatase (n-C18:1) (__Ecoli_panGEMs__CDAPPA181)
   CDP-1,2-dioctadec-11-enoylglycerol + water → cytidine 5'-monophosphate(2-) + 2 hydron + 1,2-dioctadec-11-enoyl-sn-glycerol 3-phosphate  (cytosol)
   Genes: HGMBMBNG_04266

122. Phosphatidate phosphatase (n-C18:1) (__Ecoli_panGEMs__PAPA181)
   water + 1,2-dioctadec-11-enoyl-sn-glycerol 3-phosphate → 1,2-di-[(11Z)-octadecenoyl]glycerol + hydrogenphosphate  (cytosol)
   Genes: HGMBMBNG_02440

123. Diacylglycerol kinase (n-C18:1) (__Ecoli_panGEMs__DAGK181)
   1,2-di-[(11Z)-octadecenoyl]glycerol + ATP(4-) → ADP(3-) + hydron + 1,2-dioctadec-11-enoyl-sn-glycerol 3-phosphate  (cytosol)
   Genes: HGMBMBNG_04119

124. Enoyl-[acyl-carrier-protein] reductase (NADH) (n-C14:1) (__Ecoli_panGEMs__EAR141x)
   hydron + NADH(2-) + Trans-3-cis-7-myristoleoyl-[acyl-carrier protein] → NAD(1-) + Cis-tetradec-7-enoyl-[acyl-carrier protein] (n-C14:1)  (cytosol)
   Genes: HGMBMBNG_02429

125. Fatty-acyl-ACP hydrolase (__Ecoli_panGEMs__FA141ACPHi)
   water + Cis-tetradec-7-enoyl-[acyl-carrier protein] (n-C14:1) → Acyl carrier protein + hydron + myristoleate  (cytosol)
   Genes: HGMBMBNG_03394

126. Enoyl-[acyl-carrier-protein] reductase (NADPH) (n-C18:1) (__Ecoli_panGEMs__EAR181y)
   hydron + NADPH(4-) + Trans-3-cis-11-vacceoyl-[acyl-carrier protein] → NADP(3-) + Cis-octadec-11-enoyl-[acyl-carrier protein] (n-C18:1)  (cytosol)
   Genes: HGMBMBNG_02429

127. 3-oxoacyl-[acyl-carrier-protein] reductase (n-C14:0) (__Ecoli_panGEMs__3OAR140)
   3-Oxotetradecanoyl-[acyl-carrier protein] + hydron + NADPH(4-) ⇌ (R)-3-Hydroxytetradecanoyl-[acyl-carrier protein] + NADP(3-)  (cytosol)
   Genes: HGMBMBNG_02625

128. UDP-3-O-(3-hydroxymyristoyl)glucosamine acyltransferase (__Ecoli_panGEMs__U23GAAT)
   (R)-3-Hydroxytetradecanoyl-[acyl-carrier protein] + UDP-3-O-[(3R)-3-hydroxytetradecanoyl]-alpha-D-glucosamine(1-) → Acyl carrier protein + hydron + UDP-2,3-bis(3-hydroxytetradecanoyl)glucosamine  (cytosol)
   Genes: HGMBMBNG_03575

129. UDP-sugar hydrolase (__Ecoli_panGEMs__USHD)
   water + UDP-2,3-bis(3-hydroxytetradecanoyl)glucosamine → 2 hydron + lipid X(2-) + uridine 5'-monophosphate(2-)  (cytosol)
   Genes: HGMBMBNG_03271

130. CDP-diacylglycerol synthetase (n-C14:0) (__Ecoli_panGEMs__DASYN140)
   CTP(4-) + hydron + 1,2-dimyrsitoylphosphatidate(2-) → CDP-1,2-ditetradecanoylglycerol + diphosphate(3-)  (cytosol)
   Genes: HGMBMBNG_03579

131. Phosphatidylserine syntase (n-C14:0) (__Ecoli_panGEMs__PSSA140)
   CDP-1,2-ditetradecanoylglycerol + L-serine → cytidine 5'-monophosphate(2-) + hydron + Phosphatidylserine (ditetradecanoyl, n-C14:0)  (cytosol)
   Genes: HGMBMBNG_01161

132. Phosphatidylserine decarboxylase (n-C14:0) (__Ecoli_panGEMs__PSD140)
   hydron + Phosphatidylserine (ditetradecanoyl, n-C14:0) → carbon dioxide + Phosphatidylethanolamine (ditetradecanoyl, n-C14:0)  (cytosol)
   Genes: HGMBMBNG_03993

133. CDP-diacylglycerol synthetase (n-C18:0) (__Ecoli_panGEMs__DASYN180)
   CTP(4-) + hydron + 1,2-dioctadecanoyl-sn-glycerol 3-phosphate → CDP-1,2-dioctadecanoylglycerol + diphosphate(3-)  (cytosol)
   Genes: HGMBMBNG_03579

134. Phosphatidylglycerol synthase (n-C18:0) (__Ecoli_panGEMs__PGSA180)
   CDP-1,2-dioctadecanoylglycerol + sn-glycerol 3-phosphate(2-) → cytidine 5'-monophosphate(2-) + hydron + Phosphatidylglycerophosphate (dioctadecanoyl, n-C18:0)  (cytosol)
   Genes: HGMBMBNG_01831

135. Phosphatidylglycerol phosphate phosphatase (n-C18:0) (__Ecoli_panGEMs__PGPP180)
   water + Phosphatidylglycerophosphate (dioctadecanoyl, n-C18:0) → Phosphatidylglycerol (dioctadecanoyl, n-C18:0) + hydrogenphosphate  (cytosol)
   Genes: HGMBMBNG_03380 or HGMBMBNG_02440

136. Lysophospholipase L2 (acyltransferase, 2-acyl-glycerophosphoglycerol, n-C18:0) (__Ecoli_panGEMs__LPLIPAL2ATG180)
   2-Acyl-sn-glycero-3-phosphoglycerol (n-C18:0) + Phosphatidylglycerol (dioctadecanoyl, n-C18:0) → Acyl phosphatidylglycerol (n-C18:0) + sn-glycero-3-phosphoglycerol(1-)  (cytosol)
   Genes: HGMBMBNG_04386

137. Lysophospholipase L2 (acyltransferase, 2-acyl-glycerophosphoethanolamine, n-C18:0) (__Ecoli_panGEMs__LPLIPAL2ATE180)
   2-octadecanoyl-sn-glycero-3-phosphoethanolamine + Phosphatidylglycerol (dioctadecanoyl, n-C18:0) → Acyl phosphatidylglycerol (n-C18:0) + glycerophosphatidylethanolamine  (cytosol)
   Genes: HGMBMBNG_04386

138. CDP-diacylglycerol synthetase (n-C14:1) (__Ecoli_panGEMs__DASYN141)
   CTP(4-) + hydron + 1,2-ditetradec-7-enoyl-sn-glycerol 3-phosphate → CDP-1,2-ditetradec-7-enoylglycerol + diphosphate(3-)  (cytosol)
   Genes: HGMBMBNG_03579

139. CDP-Diacylglycerol pyrophostatase (n-C14:1) (__Ecoli_panGEMs__CDAPPA141)
   CDP-1,2-ditetradec-7-enoylglycerol + water → cytidine 5'-monophosphate(2-) + 2 hydron + 1,2-ditetradec-7-enoyl-sn-glycerol 3-phosphate  (cytosol)
   Genes: HGMBMBNG_04266

140. Phosphatidate phosphatase (n-C14:1) (__Ecoli_panGEMs__PAPA141)
   water + 1,2-ditetradec-7-enoyl-sn-glycerol 3-phosphate → 1,2-di-(7Z-tetradecenoyl)-sn-glycerol + hydrogenphosphate  (cytosol)
   Genes: HGMBMBNG_02440

141. Diacylglycerol kinase (n-C14:1) (__Ecoli_panGEMs__DAGK141)
   1,2-di-(7Z-tetradecenoyl)-sn-glycerol + ATP(4-) → ADP(3-) + hydron + 1,2-ditetradec-7-enoyl-sn-glycerol 3-phosphate  (cytosol)
   Genes: HGMBMBNG_04119

142. Enoyl-[acyl-carrier-protein] reductase (NADH) (n-C18:0) (__Ecoli_panGEMs__EAR180x)
   hydron + NADH(2-) + Trans-octadec-2-enoyl-[acyl-carrier protein] → NAD(1-) + Octadecanoyl-ACP (n-C18:0ACP)  (cytosol)
   Genes: HGMBMBNG_02429

143. Acyl-(acyl carrier protein):phosphate acyltransferase (C18:0) (__Ecoli_panGEMs__ACPPAT180)
   hydron + Octadecanoyl-ACP (n-C18:0ACP) + hydrogenphosphate → Acyl carrier protein + Octadecanoyl-phosphate (n-C18:0)  (cytosol)
   Genes: HGMBMBNG_02624 and HGMBMBNG_02628

144. Acyl-phosphate:glycerol-3-phosphate acyltransferase (C18:0) (__Ecoli_panGEMs__APG3PAT180)
   sn-glycerol 3-phosphate(2-) + Octadecanoyl-phosphate (n-C18:0) → 1-stearoyl-sn-glycero-3-phosphate(2-) + hydron + hydrogenphosphate  (cytosol)
   Genes: HGMBMBNG_00678

145. Enoyl-[acyl-carrier-protein] reductase (NADPH) (n-C18:0) (__Ecoli_panGEMs__EAR180y)
   hydron + NADPH(4-) + Trans-octadec-2-enoyl-[acyl-carrier protein] → NADP(3-) + Octadecanoyl-ACP (n-C18:0ACP)  (cytosol)
   Genes: HGMBMBNG_02429

146. 3-oxoacyl-[acyl-carrier-protein] reductase (n-C16:0) (__Ecoli_panGEMs__3OAR160)
   3-Oxohexadecanoyl-[acyl-carrier protein] + hydron + NADPH(4-) ⇌ R-3-hydroxypalmitoyl-[acyl-carrier protein] + NADP(3-)  (cytosol)
   Genes: HGMBMBNG_02625

147. 3-hydroxyacyl-[acyl-carrier-protein] dehydratase (n-C16:0) (__Ecoli_panGEMs__3HAD160)
   R-3-hydroxypalmitoyl-[acyl-carrier protein] → water + Trans-Hexadec-2-enoyl-[acyl-carrier protein]  (cytosol)
   Genes: HGMBMBNG_02822 or HGMBMBNG_03574

148. Enoyl-[acyl-carrier-protein] reductase (NADPH) (n-C16:0) (__Ecoli_panGEMs__EAR160y)
   hydron + NADPH(4-) + Trans-Hexadec-2-enoyl-[acyl-carrier protein] → NADP(3-) + Palmitoyl-ACP (n-C16:0ACP)  (cytosol)
   Genes: HGMBMBNG_02429

149. 3-oxoacyl-[acyl-carrier-protein] synthase (n-C18:0) (__Ecoli_panGEMs__3OAS180)
   hydron + Malonyl-[acyl-carrier protein] + Palmitoyl-ACP (n-C16:0ACP) → 3-Oxooctadecanoyl-[acyl-carrier protein] + Acyl carrier protein + carbon dioxide  (cytosol)
   Genes: HGMBMBNG_02623 or HGMBMBNG_01430

150. 3-oxoacyl-[acyl-carrier-protein] reductase (n-C18:0) (__Ecoli_panGEMs__3OAR180)
   3-Oxooctadecanoyl-[acyl-carrier protein] + hydron + NADPH(4-) ⇌ (R)-3-Hydroxyoctadecanoyl-[acyl-carrier protein] + NADP(3-)  (cytosol)
   Genes: HGMBMBNG_02625

151. 3-hydroxyacyl-[acyl-carrier-protein] dehydratase (n-C18:0) (__Ecoli_panGEMs__3HAD180)
   (R)-3-Hydroxyoctadecanoyl-[acyl-carrier protein] → water + Trans-octadec-2-enoyl-[acyl-carrier protein]  (cytosol)
   Genes: HGMBMBNG_02822 or HGMBMBNG_03574

152. Biomass reaction (__Ecoli_panGEMs__BIOMASS_Ec_iML1515_core_75p37M)
   0.000223 (6R)-10-formyltetrahydrofolate(2-) [cytosol] + 2.6e-05 di-mu-sulfido-diiron(2+) [cytosol] + 0.000223 3-(all-trans-octaprenyl)benzene-1,2-diol [cytosol] + 0.00026 tetra-mu3-sulfido-tetrairon(2+) [cytosol] + 0.513689 L-alanine [cytosol] + 0.000223 (S)-S-adenosyl-L-methionine [cytosol] + 0.295792 L-argininium(1+) [cytosol] + 0.241055 L-asparagine [cytosol] + 0.241055 L-aspartate(1-) [cytosol] + 75.5522 ATP(4-) [cytosol] + 2e-06 biotinate [cytosol] + 0.005205 calcium(2+) [cytosol] + 0.005205 chloride [cytosol] + 0.000576 coenzyme A(4-) [cytosol] + 2.5e-05 cobalt(2+) [cytosol] + 0.133508 CTP(4-) [cytosol] + 0.000709 copper(2+) [cytosol] + 0.09158 L-cysteine zwitterion [cytosol] + 0.026166 dATP(4-) [cytosol] + 0.027017 dCTP(4-) [cytosol] + 0.027017 dGTP(4-) [cytosol] + 0.026166 dTTP(4-) [cytosol] + 0.000223 Flavin adenine dinucleotide oxidized [cytosol] + 0.006715 iron(2+) [cytosol] + 0.007808 iron(3+) [cytosol] + 0.26316 L-glutamine [cytosol] + 0.26316 L-glutamate(1-) [cytosol] + 0.612638 glycine [cytosol] + 0.215096 GTP(4-) [cytosol] + 70.0288 water [cytosol] + 0.094738 L-histidine zwitterion [cytosol] + 0.290529 L-isoleucine zwitterion [cytosol] + 0.195193 potassium(1+) [cytosol] + 0.019456 (KDO)2-lipid IVA(6-) [extracellular space] + 0.450531 L-leucine zwitterion [cytosol] + 0.343161 L-lysinium(1+) [cytosol] + 0.153686 L-methionine [cytosol] + 0.008675 magnesium(2+) [cytosol] + 0.000223 (6R)-5,10-methylenetetrahydrofolate(2-) [cytosol] + 0.000691 manganese(2+) [cytosol] + 7e-06 molybdate [cytosol] + 0.013894 Two disacharide linked murein units, pentapeptide crosslinked tetrapeptide (A2pm->D-ala) (middle of chain) [periplasm] + 0.001831 NAD(1-) [cytosol] + 0.000447 NADP(3-) [cytosol] + 0.013013 ammonium [cytosol] + 0.000323 nickel(2+) [cytosol] + 0.063814 1,2-dihexadecanoyl-sn-glycero-3-phosphoethanolamine zwitterion [periplasm] + 0.075214 Phosphatidylethanolamine (dihexadec-9enoyl, n-C16:1) [periplasm] + 0.185265 L-phenylalanine zwitterion [cytosol] + 0.000223 ferroheme b(2-) [cytosol] + 0.221055 L-proline [cytosol] + 0.000223 pyridoxal 5'-phosphate(2-) [cytosol] + 0.000223 riboflavin [cytosol] + 0.215792 L-serine [cytosol] + 0.000223 siroheme(8-) [cytosol] + 0.004338 sulfate [cytosol] + 9.8e-05 succinyl-CoA(5-) [cytosol] + 0.000223 (6S)-5,6,7,8-tetrahydrofolate(2-) [cytosol] + 0.000223 thiamine(1+) diphosphate(3-) [cytosol] + 0.253687 L-threonine zwitterion [cytosol] + 0.056843 L-tryptophan zwitterion [cytosol] + 0.137896 L-tyrosine [cytosol] + 5.5e-05 ditrans,polycis-undecaprenyl diphosphate(3-) [cytosol] + 0.144104 UTP(4-) [cytosol] + 0.423162 L-valine zwitterion [cytosol] + 0.000341 zinc(2+) [cytosol] → 75.3772 ADP(3-) [cytosol] + 75.3772 hydron [cytosol] + 75.3732 hydrogenphosphate [cytosol] + 0.773903 diphosphate(3-) [cytosol]

153. Phosphatidylserine decarboxylase (n-C16:0) (__Ecoli_panGEMs__PSD160)
   hydron + Phosphatidylserine (dihexadecanoyl, n-C16:0) → carbon dioxide + 1,2-dihexadecanoyl-sn-glycero-3-phosphoethanolamine zwitterion  (cytosol)
   Genes: HGMBMBNG_03993

154. Phosphatidylserine decarboxylase (n-C16:1) (__Ecoli_panGEMs__PSD161)
   hydron + Phosphatidylserine (dihexadec-9-enoyl, n-C16:1) → carbon dioxide + Phosphatidylethanolamine (dihexadec-9enoyl, n-C16:1)  (cytosol)
   Genes: HGMBMBNG_03993

155. Cyclopropane fatty acid synthase (Phosphatidylethanolamine, n-C16:0) (__Ecoli_panGEMs__CFAS160E)
   2 (S)-S-adenosyl-L-methionine + Phosphatidylethanolamine (dihexadec-9enoyl, n-C16:1) → 2 S-adenosyl-L-homocysteine zwitterion + Cyclopropane phosphatidylethanolamine (dihexadec-9,10-cyclo-anoyl, n-C16:0 cyclo) + 2 hydron  (cytosol)
   Genes: HGMBMBNG_02091

156. S-adenosyl-L-methionine:adenine in DNA N6-methyltransferase (__Ecoli_panGEMs__R02961)
   Ecoli_panGEMs__C00821 + (S)-S-adenosyl-L-methionine ⇌ Ecoli_panGEMs__C03391 + S-adenosyl-L-homocysteine zwitterion  (cytosol)
   Genes: HGMBMBNG_01122

157. Phosphatidylserine decarboxylase (n-C18:0) (__Ecoli_panGEMs__PSD180)
   hydron + Phosphatidylserine (dioctadecanoyl, n-C18:0) → carbon dioxide + 1,2-distearoylphosphatidylethanolamine zwitterion  (cytosol)
   Genes: HGMBMBNG_03993

158. FAD reductase (__Ecoli_panGEMs__FADRx2)
   Flavin adenine dinucleotide oxidized + hydron + NADPH(4-) → FADH2(2-) + NADP(3-)  (cytosol)
   Genes: HGMBMBNG_01001 and HGMBMBNG_01002

159. Fe-enterobactin reduction (Fe(III)-unloading) (__Ecoli_panGEMs__FEENTERR1)
   FADH2(2-) + 2 Fe-enterobactin → 2 enterobactin + Flavin adenine dinucleotide oxidized + 2 iron(2+) + 2 hydron  (cytosol)

160. SUF [2Fe-2S] Synthesis (__Ecoli_panGEMs__S2FE2SS)
   ATP(4-) + FADH2(2-) + 2 iron(2+) + water + SufBCD scaffold complex + 2 SufSE with bound sulfur → ADP(3-) + Flavin adenine dinucleotide oxidized + 7 hydron + hydrogenphosphate + SufBCD with bound [2Fe-2S] cluster + 2 SufSE sulfur acceptor complex  (cytosol)
   Genes: HGMBMBNG_02072 and HGMBMBNG_02069 and HGMBMBNG_02071 and HGMBMBNG_02070 and HGMBMBNG_02073

161. SUF [2Fe-2S] Transfer (__Ecoli_panGEMs__S2FE2ST)
   4 hydron + SufBCD with bound [2Fe-2S] cluster → di-mu-sulfido-diiron(2+) + SufBCD scaffold complex  (cytosol)
   Genes: HGMBMBNG_02070 and HGMBMBNG_02071 and HGMBMBNG_02068 and HGMBMBNG_02069

162. Biotin synthase (__Ecoli_panGEMs__BTS5)
   di-mu-sulfido-diiron(2+) + (S)-S-adenosyl-L-methionine + (4R,5S)-dethiobiotin(1-) → [2Fe-1S] desulfurated iron-sulfur cluster + biotinate + 5'-deoxyadenosine + hydron + L-methionine  (cytosol)
   Genes: HGMBMBNG_03004

163. SUF [2Fe-2S] regeneration (__Ecoli_panGEMs__S2FE2SR)
   [2Fe-1S] desulfurated iron-sulfur cluster + ATP(4-) + water + SufBCD scaffold complex + SufSE with bound sulfur → ADP(3-) + 5 hydron + hydrogenphosphate + SufBCD with bound [2Fe-2S] cluster + SufSE sulfur acceptor complex  (cytosol)
   Genes: HGMBMBNG_02072 and HGMBMBNG_02073 and HGMBMBNG_02070 and HGMBMBNG_02071 and HGMBMBNG_02069

164. SUF [2Fe-2S] Synthesis II (__Ecoli_panGEMs__S2FE2SS2)
   ATP(4-) + FADH2(2-) + 2 iron(2+) + water + SufBCD with bound [2Fe-2S] cluster + 2 SufSE with bound sulfur → ADP(3-) + Flavin adenine dinucleotide oxidized + 7 hydron + hydrogenphosphate + SufBCD with two bound [2Fe-2S] clusters + 2 SufSE sulfur acceptor complex  (cytosol)
   Genes: HGMBMBNG_02072 and HGMBMBNG_02069 and HGMBMBNG_02071 and HGMBMBNG_02070 and HGMBMBNG_02073

165. SUF [4Fe-4S] Reduction (__Ecoli_panGEMs__S4FE4SR)
   FADH2(2-) + 2 hydron + SufBCD with two bound [2Fe-2S] clusters → Flavin adenine dinucleotide oxidized + SufBCD with bound [4Fe-4S] cluster  (cytosol)
   Genes: HGMBMBNG_02070 and HGMBMBNG_02071 and HGMBMBNG_02069

166. SUF [4Fe-4S] Transfer (__Ecoli_panGEMs__S4FE4ST)
   4 hydron + SufBCD with bound [4Fe-4S] cluster → tetra-mu3-sulfido-tetrairon(2+) + SufBCD scaffold complex  (cytosol)
   Genes: HGMBMBNG_02070 and HGMBMBNG_02071 and HGMBMBNG_02068 and HGMBMBNG_02069

167. Lipoate synthase (__Ecoli_panGEMs__LIPOS)
   tetra-mu3-sulfido-tetrairon(2+) + 2 (S)-S-adenosyl-L-methionine + hydron + NAD(1-) + Octanoate (protein bound) → di-mu-sulfido-diiron(2+) + 2 5'-deoxyadenosine + 2 iron(2+) + Lipoate (protein bound) + 2 L-methionine + NADH(2-)  (cytosol)
   Genes: HGMBMBNG_03187

168. ISC [2Fe-2S] Synthesis (__Ecoli_panGEMs__I2FE2SS)
   FADH2(2-) + 2 iron(2+) + 2 IscS with bound sulfur + IscU scaffold protein → Flavin adenine dinucleotide oxidized + 6 hydron + 2 IscS sulfur acceptor protein + IscU with bound [2Fe-2S] cluster  (cytosol)
   Genes: HGMBMBNG_01216 and HGMBMBNG_01217

169. ISC Cysteine desulfuration (__Ecoli_panGEMs__ICYSDS)
   L-cysteine zwitterion + IscS sulfur acceptor protein → L-alanine + IscS with bound sulfur  (cytosol)
   Genes: HGMBMBNG_01216

170. MoaD sulfuration (nadh, assumed) (__Ecoli_panGEMs__MOADSUx)
   IscS with bound sulfur + MoaD Protein with bound AMP + NADH(2-) → adenosine 5'-monophosphate(2-) + IscS sulfur acceptor protein + MoaD Protein with thiocarboxylate + NAD(1-)  (cytosol)
   Genes: HGMBMBNG_02995 and HGMBMBNG_01216

171. Molybdopterin synthase (__Ecoli_panGEMs__MPTS)
   Cyclic pyranopterin monophosphate + copper(2+) + 2 MoaD Protein with thiocarboxylate → 5 hydron + 2 MoaD Protein with carboxylate + Molybdopterin  (cytosol)
   Genes: HGMBMBNG_02994 and HGMBMBNG_02995

172. Molybdopterin synthase sulfurylase (__Ecoli_panGEMs__MPTSS)
   ATP(4-) + hydron + MoaD Protein with carboxylate → MoaD Protein with bound AMP + diphosphate(3-)  (cytosol)
   Genes: HGMBMBNG_02950

173. Molybdopterin adenylyltransferase (__Ecoli_panGEMs__MPTAT)
   ATP(4-) + hydron + Molybdopterin → Adenylated molybdopterin + diphosphate(3-)  (cytosol)
   Genes: HGMBMBNG_03741

174. Bis-molybdenum cofactor synthase (__Ecoli_panGEMs__BMOCOS)
   Molybdenum cofactor + Adenylated molybdopterin → adenosine 5'-monophosphate(2-) + Bis-molybdenum cofactor + copper(2+)  (cytosol)
   Genes: HGMBMBNG_02949

175. Bis-molybdopterin guanine dinucleotide synthase (single GDP) (__Ecoli_panGEMs__BMOGDS1)
   Bis-molybdenum cofactor + GTP(4-) + hydron → Bis-molybdopterin mono-guanine dinucleotide + diphosphate(3-)  (cytosol)
   Genes: HGMBMBNG_04355 or (HGMBMBNG_04355 and HGMBMBNG_04356)

176. Bis-molybdopterin guanine dinucleotide synthase (__Ecoli_panGEMs__BMOGDS2)
   Bis-molybdopterin mono-guanine dinucleotide + GTP(4-) + hydron → Bis-molybdopterin guanine dinucleotide + diphosphate(3-)  (cytosol)
   Genes: (HGMBMBNG_04355 and HGMBMBNG_04356) or HGMBMBNG_04355

177. Tungsten bispterin cofactor synthase (__Ecoli_panGEMs__BWCOS)
   Adenylated molybdopterin + Tungsten binding cofactor → adenosine 5'-monophosphate(2-) + Tungsten bispterin cofactor + copper(2+)  (cytosol)
   Genes: HGMBMBNG_02949

178. Tungsten bispterin guanine dinucleotide synthase (single GDP) (__Ecoli_panGEMs__BWCOGDS1)
   Tungsten bispterin cofactor + GTP(4-) + hydron → Tungsten bispterin cofactor mono-guanine dinucleotide + diphosphate(3-)  (cytosol)
   Genes: (HGMBMBNG_04355 and HGMBMBNG_04356) or HGMBMBNG_04355

179. Tungsten bispterin guanine dinucleotide synthase (__Ecoli_panGEMs__BWCOGDS2)
   Tungsten bispterin cofactor mono-guanine dinucleotide + GTP(4-) + hydron → Tungsten bispterin cofactor guanine dinucleotide + diphosphate(3-)  (cytosol)
   Genes: (HGMBMBNG_04355 and HGMBMBNG_04356) or HGMBMBNG_04355

180. Tungsten pterin cofactor synthase (__Ecoli_panGEMs__WCOS)
   2 hydron + Adenylated molybdopterin + tungstate → adenosine 5'-monophosphate(2-) + copper(2+) + water + Tungsten binding cofactor  (cytosol)
   Genes: HGMBMBNG_02949

181. Molybdenum cofactor synthase (__Ecoli_panGEMs__MOCOS)
   2 hydron + molybdate + Adenylated molybdopterin → adenosine 5'-monophosphate(2-) + copper(2+) + water + Molybdenum cofactor  (cytosol)
   Genes: HGMBMBNG_02949

182. Molybdopterin guanine dinucleotide synthase (__Ecoli_panGEMs__MOGDS)
   GTP(4-) + hydron + Molybdenum cofactor → Molybdopterin guanine dinucleotide + diphosphate(3-)  (cytosol)
   Genes: (HGMBMBNG_04355 and HGMBMBNG_04356) or HGMBMBNG_04355

183. Molybdopterin cytidine dinucleotide synthase (__Ecoli_panGEMs__MOCDS)
   CTP(4-) + hydron + Molybdenum cofactor → Molybdopterin cytosine dinucleotide + diphosphate(3-)  (cytosol)
   Genes: HGMBMBNG_00866

184. Enoyl-[acyl-carrier-protein] reductase (NADH) (n-C14:0) (__Ecoli_panGEMs__EAR140x)
   hydron + NADH(2-) + Trans-Tetradec-2-enoyl-[acyl-carrier protein] → Myristoyl-ACP (n-C14:0ACP) + NAD(1-)  (cytosol)
   Genes: HGMBMBNG_02429

185. Endotoxin Synthesis (myristoyl transferase) (__Ecoli_panGEMs__EDTXS4)
   KDO(2)-lipid IV(A) with palmitoleoyl + Myristoyl-ACP (n-C14:0ACP) → Acyl carrier protein + Cold adapted KDO(2)-lipid (A)  (cytosol)
   Genes: HGMBMBNG_01904

186. Glycerol-3-phosphate acyltransferase (C14:0) (__Ecoli_panGEMs__G3PAT140)
   sn-glycerol 3-phosphate(2-) + Myristoyl-ACP (n-C14:0ACP) → 1-tetradecanoyl-sn-glycerol 3-phosphate + Acyl carrier protein  (cytosol)
   Genes: HGMBMBNG_02624 and HGMBMBNG_04120

187. 1-tetradecanoyl-sn-glycerol 3-phosphate O-acyltransferase (n-C14:0) (__Ecoli_panGEMs__AGPAT140)
   1-tetradecanoyl-sn-glycerol 3-phosphate + Myristoyl-ACP (n-C14:0ACP) → Acyl carrier protein + 1,2-dimyrsitoylphosphatidate(2-)  (cytosol)
   Genes: HGMBMBNG_00721

188. 3-oxoacyl-[acyl-carrier-protein] synthase (n-C16:0) (__Ecoli_panGEMs__3OAS160)
   hydron + Malonyl-[acyl-carrier protein] + Myristoyl-ACP (n-C14:0ACP) → 3-Oxohexadecanoyl-[acyl-carrier protein] + Acyl carrier protein + carbon dioxide  (cytosol)
   Genes: HGMBMBNG_01430 or HGMBMBNG_02623

189. Fatty-acyl-ACP hydrolase (__Ecoli_panGEMs__FA140ACPHi)
   water + Myristoyl-ACP (n-C14:0ACP) → Acyl carrier protein + hydron + tetradecanoate  (cytosol)
   Genes: HGMBMBNG_03394

190. Enoyl-[acyl-carrier-protein] reductase (NADPH) (n-C16:1) (__Ecoli_panGEMs__EAR161y)
   hydron + NADPH(4-) + Trans-3-cis-9-palmitoleoyl-[acyl-carrier protein] → Cis-hexadec-9-enoyl-[acyl-carrier protein] (n-C16:1) + NADP(3-)  (cytosol)
   Genes: HGMBMBNG_02429

191. Glycerol-3-phosphate acyltransferase (C16:1) (__Ecoli_panGEMs__G3PAT161)
   sn-glycerol 3-phosphate(2-) + Cis-hexadec-9-enoyl-[acyl-carrier protein] (n-C16:1) → 1-hexadec-9-enoyl-sn-glycerol 3-phosphate + Acyl carrier protein  (cytosol)
   Genes: HGMBMBNG_02624 and HGMBMBNG_04120

192. 1-hexadec-7-enoyl-sn-glycerol 3-phosphate O-acyltransferase (n-C16:1) (__Ecoli_panGEMs__AGPAT161)
   1-hexadec-9-enoyl-sn-glycerol 3-phosphate + Cis-hexadec-9-enoyl-[acyl-carrier protein] (n-C16:1) → Acyl carrier protein + 1,2-dihexadec-9-enoyl-sn-glycerol 3-phosphate  (cytosol)
   Genes: HGMBMBNG_00721

193. Fatty-acyl-ACP hydrolase (__Ecoli_panGEMs__FA161ACPHi)
   water + Cis-hexadec-9-enoyl-[acyl-carrier protein] (n-C16:1) → Acyl carrier protein + hydron + palmitoleate  (cytosol)
   Genes: HGMBMBNG_03394

194. 3-oxoacyl-[acyl-carrier-protein] synthase (n-C14:0) (__Ecoli_panGEMs__3OAS140)
   Dodecanoyl-ACP (n-C12:0ACP) + hydron + Malonyl-[acyl-carrier protein] → 3-Oxotetradecanoyl-[acyl-carrier protein] + Acyl carrier protein + carbon dioxide  (cytosol)
   Genes: HGMBMBNG_01430 or HGMBMBNG_02623

195. Enoyl-[acyl-carrier-protein] reductase (NADPH) (n-C10:0) (__Ecoli_panGEMs__EAR100y)
   hydron + NADPH(4-) + Trans-Dec-2-enoyl-[acyl-carrier protein] → Decanoyl-ACP (n-C10:0ACP) + NADP(3-)  (cytosol)
   Genes: HGMBMBNG_02429

196. Fatty-acyl-ACP hydrolase (__Ecoli_panGEMs__FA100ACPHi)
   Decanoyl-ACP (n-C10:0ACP) + water → Acyl carrier protein + decanoate + hydron  (cytosol)
   Genes: HGMBMBNG_03394

197. Enoyl-[acyl-carrier-protein] reductase (NADH) (n-C12:1) (__Ecoli_panGEMs__EAR121x)
   hydron + NADH(2-) + Trans-3-cis-5-dodecenoyl-[acyl-carrier protein] → Cis-dodec-5-enoyl-[acyl-carrier protein] (n-C12:1) + NAD(1-)  (cytosol)
   Genes: HGMBMBNG_02429

198. Sirohydrochlorin dehydrogenase (NAD) (__Ecoli_panGEMs__SHCHD2)
   precorrin-2(7-) + NAD(1-) → hydron + NADH(2-) + Sirohydrochlorin  (cytosol)
   Genes: HGMBMBNG_00374

199. Phosphatidylserine decarboxylase (n-C14:1) (__Ecoli_panGEMs__PSD141)
   hydron + Phosphatidylserine (ditetradec-7-enoyl, n-C14:1) → carbon dioxide + Phosphatidylethanolamine (ditetradec-7-enoyl, n-C14:1)  (cytosol)
   Genes: HGMBMBNG_03993

200. Enoyl-[acyl-carrier-protein] reductase (NADH) (n-C10:0) (__Ecoli_panGEMs__EAR100x)
   hydron + NADH(2-) + Trans-Dec-2-enoyl-[acyl-carrier protein] → Decanoyl-ACP (n-C10:0ACP) + NAD(1-)  (cytosol)
   Genes: HGMBMBNG_02429

201. 4-amino-2-methyl-5-phosphomethylpyrimidine synthetase (__Ecoli_panGEMs__AMPMS2)
   5-amino-1-(5-phospho-D-ribosyl)imidazole + water + NAD(1-) → 4-amino-2-methyl-5-phosphonatooxymethylpyrimidine(2-) + 2 formate + 3 hydron + NADH(2-)  (cytosol)
   Genes: HGMBMBNG_04181

202. Enoyl-[acyl-carrier-protein] reductase (NADH) (n-C12:0) (__Ecoli_panGEMs__EAR120x)
   hydron + NADH(2-) + Trans-Dodec-2-enoyl-[acyl-carrier protein] → Dodecanoyl-ACP (n-C12:0ACP) + NAD(1-)  (cytosol)
   Genes: HGMBMBNG_02429

203. Glycerol-3-phosphate acyltransferase (C12:0) (__Ecoli_panGEMs__G3PAT120)
   Dodecanoyl-ACP (n-C12:0ACP) + sn-glycerol 3-phosphate(2-) → 1-lauroyl-sn-glycerol 3-phosphate(2-) + Acyl carrier protein  (cytosol)
   Genes: HGMBMBNG_02624 and HGMBMBNG_04120

204. Fatty-acyl-ACP hydrolase (__Ecoli_panGEMs__FA120ACPHi)
   Dodecanoyl-ACP (n-C12:0ACP) + water → Acyl carrier protein + dodecanoate + hydron  (cytosol)
   Genes: HGMBMBNG_03394

205. 2-acyl-glycerophospho-ethanolamine acyltransferase (n-C12:0) (__Ecoli_panGEMs__2AGPEAT120)
   2-Acyl-sn-glycero-3-phosphoethanolamine (n-C12:0) + ATP(4-) + dodecanoate → adenosine 5'-monophosphate(2-) + Phosphatidylethanolamine (didodecanoyl, n-C12:0) + diphosphate(3-)  (cytosol)
   Genes: HGMBMBNG_00929

206. 2-acyl-glycerophospho-glycerol acyltransferase (n-C12:0) (__Ecoli_panGEMs__2AGPGAT120)
   2-Acyl-sn-glycero-3-phosphoglycerol (n-C12:0) + ATP(4-) + dodecanoate → adenosine 5'-monophosphate(2-) + Phosphatidylglycerol (didodecanoyl, n-C12:0) + diphosphate(3-)  (cytosol)
   Genes: HGMBMBNG_00929

207. Enoyl-[acyl-carrier-protein] reductase (NADH) (n-C16:0) (__Ecoli_panGEMs__EAR160x)
   hydron + NADH(2-) + Trans-Hexadec-2-enoyl-[acyl-carrier protein] → NAD(1-) + Palmitoyl-ACP (n-C16:0ACP)  (cytosol)
   Genes: HGMBMBNG_02429

208. Fatty-acyl-ACP hydrolase (__Ecoli_panGEMs__FA160ACPHi)
   water + Palmitoyl-ACP (n-C16:0ACP) → Acyl carrier protein + hydron + hexadecanoate  (cytosol)
   Genes: HGMBMBNG_03394

209. Enoyl-[acyl-carrier-protein] reductase (NADPH) (n-C14:0) (__Ecoli_panGEMs__EAR140y)
   hydron + NADPH(4-) + Trans-Tetradec-2-enoyl-[acyl-carrier protein] → Myristoyl-ACP (n-C14:0ACP) + NADP(3-)  (cytosol)
   Genes: HGMBMBNG_02429

210. Acyl-(acyl carrier protein):phosphate acyltransferase (C14:0) (__Ecoli_panGEMs__ACPPAT140)
   hydron + Myristoyl-ACP (n-C14:0ACP) + hydrogenphosphate → Acyl carrier protein + Tetradecanoyl-phosphate (n-C14:0)  (cytosol)
   Genes: HGMBMBNG_02624 and HGMBMBNG_02628

211. Acyl-phosphate:glycerol-3-phosphate acyltransferase (C14:0) (__Ecoli_panGEMs__APG3PAT140)
   sn-glycerol 3-phosphate(2-) + Tetradecanoyl-phosphate (n-C14:0) → 1-tetradecanoyl-sn-glycerol 3-phosphate + hydron + hydrogenphosphate  (cytosol)
   Genes: HGMBMBNG_00678

212. Phosphatidylserine decarboxylase (n-C12:0) (__Ecoli_panGEMs__PSD120)
   hydron + Phosphatidylserine (didodecanoyl, n-C12:0) → carbon dioxide + Phosphatidylethanolamine (didodecanoyl, n-C12:0)  (cytosol)
   Genes: HGMBMBNG_03993

213. Enoyl-[acyl-carrier-protein] reductase (NADH) (n-C4:0) (__Ecoli_panGEMs__EAR40x)
   But-2-enoyl-[acyl-carrier protein] + hydron + NADH(2-) → Butyryl-ACP (n-C4:0ACP) + NAD(1-)  (cytosol)
   Genes: HGMBMBNG_02429

214. Gamma-hydroxybutyrate dehydrogenase (NADH) (__Ecoli_panGEMs__GHBDHx)
   hydron + NADH(2-) + 4-oxobutanoate ⇌ Gamma-hydroxybutyrate + NAD(1-)  (cytosol)
   Genes: HGMBMBNG_04328

215. glyceraldehyde-3-phosphate dehydrogenase (GAPD:2)
   glyceraldehyde 3-phosphate(2-) + NAD(1-) + hydrogenphosphate ⇌ 3-phosphonato-D-glyceroyl phosphate(4-) + hydron + NADH(2-)  (cytosol)
   Genes: HGMBMBNG_02335

216. Phosphatidylserine decarboxylase (n-C18:1) (__Ecoli_panGEMs__PSD181)
   hydron + Phosphatidylserine (dioctadec-11-enoyl, n-C18:1) → carbon dioxide + Phosphatidylethanolamine (dioctadec-11-enoyl, n-C18:1)  (cytosol)
   Genes: HGMBMBNG_03993

217. Cyclopropane fatty acid synthase (Phosphatidylethanolamine, n-C18:0) (__Ecoli_panGEMs__CFAS180E)
   2 (S)-S-adenosyl-L-methionine + Phosphatidylethanolamine (dioctadec-11-enoyl, n-C18:1) → 2 S-adenosyl-L-homocysteine zwitterion + Cyclopropane phosphatidylethanolamine (dioctadec-11,12-cyclo-anoyl, n-C18:0 cyclo) + 2 hydron  (cytosol)
   Genes: HGMBMBNG_02091

218. Enoyl-[acyl-carrier-protein] reductase (NADH) (n-C6:0) (__Ecoli_panGEMs__EAR60x)
   hydron + NADH(2-) + Trans-Hex-2-enoyl-[acyl-carrier protein] → Hexanoyl-ACP (n-C6:0ACP) + NAD(1-)  (cytosol)
   Genes: HGMBMBNG_02429

219. 2-dehydro-3-deoxy-D-gluconate:NAD+ 5-oxidoreductase (__Ecoli_panGEMs__R01542)
   2-dehydro-3-deoxy-D-gluconate + NAD(1-) → Ecoli_panGEMs__C04349 + hydron + NADH(2-)  (cytosol)
   Genes: HGMBMBNG_03942

220. Enoyl-[acyl-carrier-protein] reductase (NADH) (n-C8:0) (__Ecoli_panGEMs__EAR80x)
   hydron + NADH(2-) + Trans-Oct-2-enoyl-[acyl-carrier protein] → NAD(1-) + Octanoyl-ACP (n-C8:0ACP)  (cytosol)
   Genes: HGMBMBNG_02429

221. Lipoyl(octanoyl) transferase (__Ecoli_panGEMs__LIPOCT)
   hydron + Octanoyl-ACP (n-C8:0ACP) → Acyl carrier protein + Octanoate (protein bound)  (cytosol)
   Genes: HGMBMBNG_03185

222. NADH peroxidase (NADHPO), EC 1.11.1.1
   hydrogen peroxide + hydron + NADH(2-) → 2 water + NAD(1-)  (cytosol)
   Genes: HGMBMBNG_03208 and HGMBMBNG_03209

223. Pyruvate synthase (__Ecoli_panGEMs__POR5)
   coenzyme A(4-) + 2 Flavodoxin semi oxidized + pyruvate ⇌ acetyl-CoA(4-) + carbon dioxide + 2 Flavodoxin reduced + hydron  (cytosol)
   Genes: (HGMBMBNG_02369 and HGMBMBNG_03134) or (HGMBMBNG_02369 and HGMBMBNG_00848)

224. 2C-methyl-D-erythritol 2,4 cyclodiphosphate dehydratase (__Ecoli_panGEMs__MECDPDH5)
   2-C-methyl-D-erythritol 2,4-cyclic diphosphate(2-) + 2 Flavodoxin reduced + hydron → 2 Flavodoxin semi oxidized + (2E)-4-hydroxy-3-methylbut-2-enyl diphosphate(3-) + water  (cytosol)
   Genes: (HGMBMBNG_01231 and HGMBMBNG_00848) or (HGMBMBNG_01231 and HGMBMBNG_03134)

225. Flavodoxin reductase (NADPH) (__Ecoli_panGEMs__FLDR2)
   2 Flavodoxin semi oxidized + NADPH(4-) → 2 Flavodoxin reduced + hydron + NADP(3-)  (cytosol)
   Genes: (HGMBMBNG_04260 and HGMBMBNG_00848) or (HGMBMBNG_04260 and HGMBMBNG_03134)

226. Ribonucleoside-triphosphate reductase (ATP) (flavodoxin) (__Ecoli_panGEMs__RNTR1c2)
   ATP(4-) + 2 Flavodoxin reduced + 2 hydron → dATP(4-) + 2 Flavodoxin semi oxidized + water  (cytosol)
   Genes: (HGMBMBNG_04260 and HGMBMBNG_03134 and HGMBMBNG_03913 and HGMBMBNG_03914) or (HGMBMBNG_04260 and HGMBMBNG_00848 and HGMBMBNG_03913 and HGMBMBNG_03914) or (HGMBMBNG_03134 and HGMBMBNG_03913) or (HGMBMBNG_00848 and HGMBMBNG_03913)